AGORA2 Escherichia coli KTE45: Fluorobenzoate degradation
Organism: Escherichia coli KTE45
3 reactions and 1 gene.

1. 3-fluorocyclohexadiene-cis,cis-1,2-diol-1-carboxylate:NAD+oxidoreductase (decarboxylating) (3FCHDCOR)
   3-Fluorocyclohexadiene-cis,cis-1,2-diol-1-carboxylate + NAD+ -> 3-Fluorocatechol + CO2 + NADH  (cytosol)
   Genes: WP_000347657.1

2. 4-fluorocyclohexadiene-cis,cis-1,2-diol-1-carboxylate:NAD+oxidoreductase (decarboxylating) (4FCHDCOR)
   4-Fluorocyclohexadiene-cis,cis-1,2-diol-1-carboxylate + NAD+ <-> 4-Fluorocatechol + CO2 + NADH  (cytosol)
   Genes: WP_000347657.1

3. 5-Fluorocyclohexadiene-cis,cis-1,2-diol-1-carboxylate:NAD+oxidoreductase (decarboxylating) (5FCHDCOR)
   5-Fluorocyclohexadiene-cis,cis-1,2-diol-1-carboxylate + NAD+ <-> 4-Fluorocatechol + CO2 + NADH  (cytosol)
   Genes: WP_000347657.1